Lactobacillus iners LEAF 2052A-d (Tjmoutinho/Lactobacillus): Histidine metabolism
Organism: Lactobacillus iners
3 reactions and 3 genes.
The model file names no subsystems; reactions are grouped by the subsystem or pathway that their identifiers have in BiGG, VMH, KEGG or MetaCyc, so a group may be only a fragment of its pathway.

reaction | equation | compartment | EC | gene rule | PMID
rxn02942 | N-Formimino-L-aspartate <-> H2O + Imidazolone acetate | cytosol | 3.5.2.- | 879302_._3_._peg_._712 | -
N-Formyl-L-aspartate amidohydrolase | H2O + N-Formyl-L-aspartate <-> L-Aspartate + Formate | cytosol | 3.5.1.15, 3.5.1.8 | 879302_._3_._peg_._273 | -
5-Formiminotetrahydrofolate:L-glutamate N-formiminotransferase | L-Glutamate + 5-Formiminotetrahydrofolate <-> Tetrahydrofolate + N-Formimino-L-glutamate | cytosol | 2.1.2.5 | 879302_._3_._peg_._34 | -